L-glutamine biosynthesis I in Hyphomicrobium nitrativorans
Subsystem of Hyphomicrobium-nitrativorans (paromita98/RECONSTRUCTION-OF-GENOME-SCALE-METABOLIC-MODEL), a genome-scale metabolic model of Hyphomicrobium nitrativorans. It holds 3 reactions and 2 genes.

- NH3 + ATP + L-Glutamate => H+ + ADP + Phosphate + L-Glutamine in the cytosol. L-Glutamate:ammonia ligase (ADP-forming) (EC 6.3.1.2), encoded by NC_022997_1_2035899_2034517 or NC_022997_1_2341711_2340413.
- NH3 + ATP + Undecaprenyl-diphospho-N-acetylmuramoyl-(N-acetylglucosamine)-L-alanyl-D-glutamyl-L-lysyl-D-alanyl-D-alanine => H+ + ADP + Phosphate + Undecaprenyl-diphospho-N-acetylmuramoyl-(N-acetylglucosamine)-L-alanyl-D-glutaminyl-L-lysyl-D-alanyl-D-alanine in the cytosol. glutamine synthetase, putative (EC 6.3.1.2), encoded by NC_022997_1_2035899_2034517 or NC_022997_1_2341711_2340413.
- NH3 + ATP + Undecaprenyl-diphospho-N-acetylmuramoyl--N-acetylglucosamine-L-ala-D-glu-meso-2-6-diaminopimeloyl-D-ala-D-ala => H+ + ADP + Phosphate + Undecaprenyl-diphospho-N-acetylmuramoyl-(N-acetylglucosamine)-L-alanyl-D-glutaminyl-meso-2,6-diaminopimeloyl-D-alanyl-D-alanine in the cytosol. glutamine synthetase, putative (EC 6.3.1.2), encoded by NC_022997_1_2035899_2034517 or NC_022997_1_2341711_2340413.

Genes: NC_022997_1_2035899_2034517, NC_022997_1_2341711_2340413